One subsystem of EMBL GEMs Bacillus massilioanorexius AP8, a genome-scale metabolic model of Bacillus massilioanorexius AP8: 102 reactions and 97 genes.
The model file names no subsystems; reactions are grouped by the subsystem or pathway that their identifiers have in BiGG, VMH, KEGG or MetaCyc, so a group may be only a fragment of its pathway.

1. Acyl-carrier protein synthase, EC 2.7.8.7
   Apoprotein + CoA → Acyl carrier protein + H+ + Adenosine 3',5'-bisphosphate  (cytosol)
   Genes: WP_019240561.1 or WP_019244129.1

2. 4-amino-4-deoxychorismate synthase, EC 2.6.1.85
   Chorismate + L-Glutamine → 4-amino-4-deoxychorismate + L-Glutamate  (cytosol)
   Genes: WP_019244486.1 and WP_019244487.1

3. 4-aminobenzoate synthase, EC 4.1.3.38
   4-amino-4-deoxychorismate → 4-Aminobenzoate + H+ + Pyruvate  (cytosol)
   Genes: WP_019242694.1 or WP_019244485.1

4. Dihydropteroate synthase, EC 2.5.1.15
   4-Aminobenzoate + 6-hydroxymethyl-dihydropterin pyrophosphate → Dihydropteroate + Diphosphate  (cytosol)
   Genes: WP_019244484.1

5. Dihydrofolate synthase, EC 6.3.2.17
   ATP + Dihydropteroate + L-Glutamate → ADP + 7,8-Dihydrofolate + H+ + Phosphate  (cytosol)
   Genes: WP_019242774.1

6. Dihydrofolate reductase, EC 1.5.1.3
   7,8-Dihydrofolate + H+ + NADPH ⇌ NADP+ + 5,6,7,8-Tetrahydrofolate  (cytosol)
   Genes: WP_019241880.1 or WP_019243415.1

7. 1-deoxy-D-xylulose 5-phosphate synthase, EC 2.2.1.7
   Glyceraldehyde 3-phosphate + H+ + Pyruvate → CO2 + 1-deoxy-D-xylulose 5-phosphate  (cytosol)
   Genes: WP_019241328.1

8. 1-deoxy-D-xylulose reductoisomerase, EC 1.1.1.267
   1-deoxy-D-xylulose 5-phosphate + H+ + NADPH → 2-C-methyl-D-erythritol 4-phosphate + NADP+  (cytosol)
   Genes: WP_019242274.1

9. 2-C-methyl-D-erythritol 4-phosphate cytidylyltransferase, EC 2.7.7.60
   2-C-methyl-D-erythritol 4-phosphate + CTP + H+ → 4-(cytidine 5'-diphospho)-2-C-methyl-D-erythritol + Diphosphate  (cytosol)
   Genes: WP_019244353.1

10. 4-(cytidine 5'-diphospho)-2-C-methyl-D-erythritol kinase, EC 2.7.1.148
   4-(cytidine 5'-diphospho)-2-C-methyl-D-erythritol + ATP → 2-phospho-4-(cytidine 5'-diphospho)-2-C-methyl-D-erythritol + ADP + H+  (cytosol)
   Genes: WP_019244514.1

11. 2-C-methyl-D-erythritol 2,4-cyclodiphosphate synthase, EC 4.6.1.12
   2-phospho-4-(cytidine 5'-diphospho)-2-C-methyl-D-erythritol → 2-C-methyl-D-erythritol 2,4-cyclodiphosphate + CMP  (cytosol)
   Genes: WP_019244354.1

12. 2C-methyl-D-erythritol 2,4 cyclodiphosphate dehydratase
   2-C-methyl-D-erythritol 2,4-cyclodiphosphate + NADH → 1-hydroxy-2-methyl-2-(E)-butenyl 4-diphosphate + H2O + NAD+  (cytosol)
   Genes: WP_019240717.1

13. 1-hydroxy-2-methyl-2-(E)-butenyl 4-diphosphate reductase (dmpp), EC 1.17.1.2
   H+ + 1-hydroxy-2-methyl-2-(E)-butenyl 4-diphosphate + NADH → Dimethylallyl diphosphate + H2O + NAD+  (cytosol)
   Genes: WP_019242045.1 or WP_019242596.1

14. Dimethylallyltranstransferase, EC 2.5.1.1
   Dimethylallyl diphosphate + Isopentenyl diphosphate → Geranyl diphosphate + Diphosphate  (cytosol)
   Genes: WP_019241327.1 or WP_026089365.1

15. Geranyltranstransferase, EC 2.5.1.10
   Geranyl diphosphate + Isopentenyl diphosphate → Farnesyl diphosphate + Diphosphate  (cytosol)
   Genes: WP_019241327.1 or WP_026089365.1

16. Octaprenyl pyrophosphate synthase, EC 2.5.1.90
   Farnesyl diphosphate + 5 Isopentenyl diphosphate → All-trans-Octaprenyl diphosphate + 5 Diphosphate  (cytosol)

17. 1,4-dihydroxy-2-naphthoate octaprenyltransferase
   1,4-Dihydroxy-2-naphthoate + All-trans-Octaprenyl diphosphate → 2-Demethylmenaquinone 8 + CO2 + H+ + Diphosphate  (cytosol)

18. S-adenosylmethione:2-demethylmenaquinone methyltransferase
   2-Demethylmenaquinone 8 + S-Adenosyl-L-methionine → S-Adenosyl-L-homocysteine + H+ + Menaquinone 8  (cytosol)
   Genes: WP_019241535.1

19. Isopentenyl-diphosphate D-isomerase, EC 5.3.3.2
   Isopentenyl diphosphate ⇌ Dimethylallyl diphosphate  (cytosol)
   Genes: WP_019242044.1

20. 1-hydroxy-2-methyl-2-(E)-butenyl 4-diphosphate reductase (ipdp), EC 1.17.1.2
   H+ + 1-hydroxy-2-methyl-2-(E)-butenyl 4-diphosphate + NADH → H2O + Isopentenyl diphosphate + NAD+  (cytosol)
   Genes: WP_019242045.1 or WP_019242596.1

21. Glutamyl-tRNA synthetase, EC 6.1.1.24
   ATP + L-Glutamate + TRNA (Glu) → AMP + L-Glutamyl-tRNA(Glu) + Diphosphate  (cytosol)
   Genes: WP_019244355.1

22. Glutamyl-tRNA reductase, EC 1.2.1.70
   L-Glutamyl-tRNA(Glu) + H+ + NADPH → L-Glutamate 1-semialdehyde + NADP+ + TRNA (Glu)  (cytosol)
   Genes: WP_019242788.1

23. Glutamate-1-semialdehyde aminotransferase, EC 5.4.3.8
   L-Glutamate 1-semialdehyde ⇌ 5-Amino-4-oxopentanoate  (cytosol)
   Genes: WP_019242783.1 or WP_019242921.1

24. Porphobilinogen synthase, EC 4.2.1.24
   2 5-Amino-4-oxopentanoate → H+ + 2 H2O + Porphobilinogen  (cytosol)
   Genes: WP_019242784.1

25. Hydroxymethylbilane synthase, EC 4.3.1.8
   H2O + 4 Porphobilinogen → Hydroxymethylbilane + 4 Ammonium  (cytosol)
   Genes: WP_019242786.1

26. Uroporphyrinogen-III synthase, EC 4.2.1.75
   Hydroxymethylbilane → H2O + Uroporphyrinogen III  (cytosol)
   Genes: WP_019242785.1

27. Uroporphyrinogen decarboxylase (uroporphyrinogen III), EC 4.1.1.37
   4 H+ + Uroporphyrinogen III → 4 CO2 + Coproporphyrinogen III  (cytosol)
   Genes: WP_019240396.1

28. Coproporphyrinogen oxidase (O2 required), EC 1.3.3.3
   Coproporphyrinogen III + 2 H+ + O2 → 2 CO2 + 2 H2O + Protoporphyrinogen IX  (cytosol)
   Genes: WP_019240359.1 or WP_026089299.1

29. Protoporphyrinogen oxidase (aerobic), EC 1.3.3.4
   1.5 O2 + Protoporphyrinogen IX → 3 H2O + Protoporphyrin  (cytosol)
   Genes: WP_019240398.1 or WP_019240927.1 or WP_019243223.1

30. Ferrochelatase, EC 4.99.1.1
   Fe2+ + Protoporphyrin → 2 H+ + Protoheme  (cytosol)
   Genes: WP_019241585.1

31. Protoporphyrinogen oxidase (anaerobic), EC 1.3.3.4
   3 Fumarate + Protoporphyrinogen IX → Protoporphyrin + 3 Succinate  (cytosol)
   Genes: WP_019240927.1

32. S-adenosylmethione:2-demthylmenaquinole methyltransferase (menaquinone 8), EC 2.1.1.163
   2-Demethylmenaquinol 8 + S-Adenosyl-L-methionine → S-Adenosyl-L-homocysteine + H+ + Menaquinol 8  (cytosol)
   Genes: WP_019240873.1

33. 5-amino-6-(5-phosphoribosylamino)uracil reductase, EC 1.1.1.193
   5-Amino-6-(5'-phosphoribosylamino)uracil + H+ + NADPH → 5-Amino-6-(5'-phosphoribitylamino)uracil + NADP+  (cytosol)
   Genes: WP_019243143.1

34. Pyrimidine phosphatase, EC 3.1.3.-
   5-Amino-6-(5'-phosphoribitylamino)uracil + H2O → 4-(1-D-Ribitylamino)-5-aminouracil + Phosphate  (cytosol)

35. Riboflavin synthase, EC 2.5.1.78
   4-(1-D-Ribitylamino)-5-aminouracil + 3,4-dihydroxy-2-butanone 4-phosphate → 6,7-Dimethyl-8-(1-D-ribityl)lumazine + 2 H2O + Phosphate  (cytosol)
   Genes: WP_019243140.1 or (WP_019243140.1 and WP_019243142.1)

36. Riboflavin synthase, EC 2.5.1.9
   2 6,7-Dimethyl-8-(1-D-ribityl)lumazine → 4-(1-D-Ribitylamino)-5-aminouracil + Riboflavin  (cytosol)
   Genes: WP_019243140.1 and WP_019243142.1

37. Flavin reductase (NAD), EC 1.5.1.41
   H+ + NADH + Riboflavin → NAD+ + Reduced riboflavin  (cytosol)
   Genes: WP_019240983.1

38. Riboflavin kinase, EC 2.7.1.26
   ATP + Riboflavin → ADP + FMN + H+  (cytosol)
   Genes: WP_019242262.1 or WP_019243439.1

39. FMN adenylyltransferase, EC 2.7.7.2
   ATP + FMN + H+ → FAD + Diphosphate  (cytosol)
   Genes: WP_019242262.1

40. FMN reductase, EC 1.5.1.42
   FMN + H+ + NADH → Reduced FMN + NAD+  (cytosol)
   Genes: WP_019240923.1 or WP_019241154.1

41. FMN reductase, EC 1.5.1.39
   FMN + H+ + NADPH → Reduced FMN + NADP+  (cytosol)
   Genes: WP_019240923.1

42. Aspartate 1-decarboxylase, EC 4.1.1.15
   L-Aspartate + H+ → Beta-Alanine + CO2  (cytosol)
   Genes: WP_019241993.1

43. Pantothenate synthase, EC 6.3.2.1
   Beta-Alanine + ATP + (R)-Pantoate → AMP + H+ + (R)-Pantothenate + Diphosphate  (cytosol)
   Genes: WP_019241994.1

44. Pantothenate kinase, EC 2.7.1.33
   ATP + (R)-Pantothenate → D-4'-Phosphopantothenate + ADP + H+  (cytosol)
   Genes: WP_019244491.1

45. L-aspartate oxidase, EC 1.4.3.16
   L-Aspartate + O2 → H+ + Hydrogen peroxide + Iminoaspartate  (cytosol)
   Genes: WP_081591240.1

46. Quinolinate synthase, EC 2.5.1.72
   Dihydroxyacetone phosphate + Iminoaspartate → 2 H2O + Phosphate + Quinolinate  (cytosol)
   Genes: WP_019242743.1

47. Nicotinate-nucleotide diphosphorylase (carboxylating), EC 2.4.2.19
   2 H+ + 5-Phospho-alpha-D-ribose 1-diphosphate + Quinolinate → CO2 + Nicotinate D-ribonucleotide + Diphosphate  (cytosol)
   Genes: WP_019242744.1

48. Cobinamide adenyltransferase, EC 2.5.1.17
   ATP + Cobinamide + H+ ⇌ Adenosyl cobinamide + Inorganic triphosphate  (cytosol)
   Genes: WP_019241286.1

49. Cob(I)alamin adenosyltransferase, EC 2.5.1.17
   ATP + Cob(I)alamin + H+ ⇌ Adenosylcobalamin + Inorganic triphosphate  (cytosol)
   Genes: WP_019241286.1

50. Cobinamide adenyltransferase
   ATP + Cobinamide + H2O → Adenosyl cobinamide + Phosphate + Diphosphate  (cytosol)
   Genes: WP_019241286.1

51. Cob(I)alamin adenosyltransferase, EC 2.5.1.17
   ATP + Cob(I)alamin + H2O → Adenosylcobalamin + Phosphate + Diphosphate  (cytosol)
   Genes: WP_019241286.1

52. Cyclic pyranopterin monophosphate synthase, EC 4.1.99.18
   GTP + H2O → Cyclic pyranopterin monophosphate + Diphosphate  (cytosol)

53. Molybdopterin synthase
   Cyclic pyranopterin monophosphate + Cu2+ + 2 MoaD Protein with thiocarboxylate → 5 H+ + 2 MoaD Protein with carboxylate + Molybdopterin  (cytosol)

54. Molybdopterin synthase sulfurylase
   ATP + H+ + MoaD Protein with carboxylate → MoaD Protein with bound AMP + Diphosphate  (cytosol)

55. MoaD sulfuration (nadh, assumed)
   IscS with bound sulfur + MoaD Protein with bound AMP + NADH → AMP + IscS sulfur acceptor protein + MoaD Protein with thiocarboxylate + NAD+  (cytosol)
   Genes: WP_019241119.1 and WP_019242708.1

56. ISC Cysteine desulfuration
   L-Cysteine + IscS sulfur acceptor protein → L-Alanine + IscS with bound sulfur  (cytosol)
   Genes: WP_019242708.1

57. Molybdopterin adenylyltransferase, EC 2.7.7.75
   ATP + H+ + Molybdopterin → Adenylated molybdopterin + Diphosphate  (cytosol)
   Genes: WP_019241121.1

58. Bis-molybdenum cofactor synthase
   Molybdenum cofactor + Adenylated molybdopterin → AMP + Bis-molybdenum cofactor + Cu2+  (cytosol)
   Genes: WP_019241123.1

59. Bis-molybdopterin guanine dinucleotide synthase (single GDP)
   Bis-molybdenum cofactor + GTP + H+ → Bis-molybdopterin mono-guanine dinucleotide + Diphosphate  (cytosol)
   Genes: WP_019241117.1 or WP_019241124.1

60. Bis-molybdopterin guanine dinucleotide synthase
   Bis-molybdopterin mono-guanine dinucleotide + GTP + H+ → Bis-molybdopterin guanine dinucleotide + Diphosphate  (cytosol)
   Genes: WP_019241117.1 or WP_019241124.1

61. Molybdenum cofactor synthase
   2 H+ + Molybdate + Adenylated molybdopterin → AMP + Cu2+ + H2O + Molybdenum cofactor  (cytosol)
   Genes: WP_019241123.1

62. 3,4-Dihydroxy-2-butanone-4-phosphate synthase, EC 4.1.99.12
   D-Ribulose 5-phosphate → 3,4-dihydroxy-2-butanone 4-phosphate + Formate + H+  (cytosol)
   Genes: WP_019243141.1

63. GDP diphosphokinase, EC 2.7.6.5
   ATP + GDP → AMP + H+ + Guanosine 3',5'-bis(diphosphate)  (cytosol)
   Genes: WP_019241533.1

64. Guanosine-3',5'-bis(diphosphate) 3'-diphosphatase, EC 3.1.7.2
   H2O + Guanosine 3',5'-bis(diphosphate) → GDP + Diphosphate  (cytosol)
   Genes: WP_019241533.1

65. Glutathione oxidoreductase, EC 1.8.1.7
   Oxidized glutathione + H+ + NADPH ⇌ 2 Reduced glutathione + NADP+  (cytosol)

66. Glutathione hydralase (periplasmic), EC 3.4.19, 3.4.19.13
   Reduced glutathione + H2O → Cys-Gly + L-Glutamate  (periplasm)

67. GTP cyclohydrolase I, EC 3.5.4.16
   GTP + H2O → 2-Amino-4-hydroxy-6-(erythro-1,2,3-trihydroxypropyl)dihydropteridine triphosphate + Formate + H+  (cytosol)
   Genes: WP_019242031.1

68. Dihydroneopterin triphosphate pyrophosphatase, EC 3.6.1.67
   2-Amino-4-hydroxy-6-(erythro-1,2,3-trihydroxypropyl)dihydropteridine triphosphate + H2O → Dihydroneopterin monophosphate + H+ + Diphosphate  (cytosol)
   Genes: WP_019240589.1 or WP_019242066.1

69. Dihydroneopterin monophosphate dephosphorylase, EC 3.6.1.-
   Dihydroneopterin monophosphate + H2O → Dihydroneopterin + Phosphate  (cytosol)
   Genes: WP_019242066.1

70. Dihydroneopterin aldolase reversible, EC 4.1.2.25
   Dihydroneopterin ⇌ 6-hydroxymethyl dihydropterin + Glycolaldehyde  (cytosol)
   Genes: WP_019243231.1

71. 6-hydroxymethyl-dihydropterin pyrophosphokinase, EC 2.7.6.3
   6-hydroxymethyl dihydropterin + ATP → 6-hydroxymethyl-dihydropterin pyrophosphate + AMP + H+  (cytosol)

72. GTP diphosphokinase, EC 2.7.6.5
   ATP + GTP → AMP + Guanosine 3'-diphosphate 5'-triphosphate + H+  (cytosol)
   Genes: WP_019240518.1 or WP_019241533.1 or WP_019242723.1

73. Guanosine 3'-diphosphate 5'-triphosphate 3'-diphosphatase, EC 3.1.7.2
   Guanosine 3'-diphosphate 5'-triphosphate + H2O → GTP + Diphosphate  (cytosol)
   Genes: WP_019241533.1

74. Guanosine-5'-triphosphate,3'-diphosphate diphosphatase, EC 3.6.1.40
   Guanosine 3'-diphosphate 5'-triphosphate + H2O → H+ + Phosphate + Guanosine 3',5'-bis(diphosphate)  (cytosol)
   Genes: WP_019241246.1

75. Hydroxyethylthiazole kinase, EC 2.7.1.50
   4-Methyl-5-(2-hydroxyethyl)-thiazole + ATP → 4-Methyl-5-(2-phosphoethyl)-thiazole + ADP + H+  (cytosol)
   Genes: WP_019242140.1

76. Thiamine-phosphate diphosphorylase, EC 2.5.1.3
   2-Methyl-4-amino-5-hydroxymethylpyrimidine diphosphate + 4-Methyl-5-(2-phosphoethyl)-thiazole + H+ → Diphosphate + Thiamin monophosphate  (cytosol)
   Genes: WP_019242137.1 or WP_019242139.1 or WP_019244011.1

77. Thiamine-phosphate kinase, EC 2.7.4.16
   ATP + Thiamin monophosphate → ADP + Thiamine diphosphate  (cytosol)

78. Thiamin pyrophosphatase, EC 3.6.1.15
   H2O + Thiamine diphosphate → H+ + Phosphate + Thiamin monophosphate  (cytosol)
   Genes: WP_019243779.1

79. Hydroxymethylpyrimidine kinase (ATP), EC 2.7.1.49
   4-Amino-5-hydroxymethyl-2-methylpyrimidine + ATP → 4-Amino-2-methyl-5-phosphomethylpyrimidine + ADP + H+  (cytosol)
   Genes: WP_019242137.1 or WP_019243281.1

80. Phosphomethylpyrimidine kinase, EC 2.7.4.7
   4-Amino-2-methyl-5-phosphomethylpyrimidine + ATP → 2-Methyl-4-amino-5-hydroxymethylpyrimidine diphosphate + ADP  (cytosol)
   Genes: WP_019242137.1 or WP_019243281.1

81. 2-Methyl-4-amino-5-hydroxymethylpyrimidine diphosphatase
   2-Methyl-4-amino-5-hydroxymethylpyrimidine diphosphate + H2O → 4-Amino-2-methyl-5-phosphomethylpyrimidine + H+ + Phosphate  (cytosol)
   Genes: WP_019242472.1 or WP_019243779.1

82. Isochorismate synthase, EC 5.4.4.2
   Chorismate ⇌ Isochorismate  (cytosol)
   Genes: WP_019243994.1

83. 3-methyl-2-oxobutanoate hydroxymethyltransferase, EC 2.1.2.11
   3-Methyl-2-oxobutanoate + H2O + 5,10-Methylenetetrahydrofolate → 2-Dehydropantoate + 5,6,7,8-Tetrahydrofolate  (cytosol)
   Genes: WP_019241995.1

84. 2-dehydropantoate 2-reductase, EC 1.1.1.169
   2-Dehydropantoate + H+ + NADPH → NADP+ + (R)-Pantoate  (cytosol)
   Genes: WP_019242414.1 or WP_019243618.1

85. NAD diphosphatase, EC 3.6.1.9
   H2O + NAD+ → AMP + 2 H+ + NMN  (cytosol)
   Genes: WP_019243698.1

86. Nicotinamide-nucleotide adenylyltransferase, EC 2.7.7.18
   ATP + H+ + NMN → NAD+ + Diphosphate  (cytosol)
   Genes: WP_019242670.1

87. NAD kinase, EC 2.7.1.23
   ATP + NAD+ → ADP + H+ + NADP+  (cytosol)
   Genes: WP_019240519.1 or WP_019243876.1

88. NAD synthase (nh3), EC 6.3.1.5
   ATP + Deamino-NAD+ + Ammonium → AMP + H+ + NAD+ + Diphosphate  (cytosol)
   Genes: WP_019241419.1 or WP_019242707.1

89. Nicotinamidase, EC 3.5.1.19
   H2O + Nicotinamide → Nicotinate + Ammonium  (cytosol)
   Genes: WP_019242806.1 or WP_019244542.1

90. Phosphopantothenoylcysteine decarboxylase, EC 4.1.1.36
   N-((R)-4-Phosphopantothenoyl)-L-cysteine + H+ → CO2 + Pantetheine 4'-phosphate  (cytosol)
   Genes: WP_019242364.1

91. Pantetheine-phosphate adenylyltransferase, EC 2.7.7.3
   ATP + H+ + Pantetheine 4'-phosphate → Dephospho-CoA + Diphosphate  (cytosol)
   Genes: WP_019242424.1

92. Dephospho-CoA kinase, EC 2.7.1.24
   ATP + Dephospho-CoA → ADP + CoA + H+  (cytosol)
   Genes: WP_019242877.1

93. Ribosylnicotinamide kinase, EC 2.7.1.22
   ATP + N Ribosylnicotinamide C11H15N2O5 → ADP + H+ + NMN  (cytosol)
   Genes: WP_019241162.1

94. O-succinylbenzoate-CoA synthase, EC 4.2.1.113
   2-Succinyl-6-hydroxy-2,4-cyclohexadiene-1-carboxylate → H2O + O-Succinylbenzoate  (cytosol)
   Genes: WP_019241752.1

95. O-succinylbenzoate-CoA ligase, EC 6.2.1.26
   ATP + CoA + O-Succinylbenzoate → AMP + Diphosphate + O-Succinylbenzoyl-CoA  (cytosol)
   Genes: WP_026089399.1

96. Naphthoate synthase, EC 4.1.3.36
   O-Succinylbenzoyl-CoA → CoA + 1,4-Dihydroxy-2-naphthoate  (cytosol)
   Genes: WP_019243991.1

97. D-alanine transaminase
   D-Alanine + Pyridoxal 5'-phosphate → Pyridoxamine 5'-phosphate + Pyruvate  (cytosol)

98. Hypothetical enyme, EC 3.1.3.74
   H2O + Pyridoxamine 5'-phosphate → Phosphate + Pyridoxamine  (cytosol)
   Genes: WP_019243793.1

99. Pyridoxamine kinase, EC 2.7.1.35
   ATP + Pyridoxamine → ADP + H+ + Pyridoxamine 5'-phosphate  (cytosol)

100. Pyridoxamine 5'-phosphate oxidase, EC 1.4.3.5
   H2O + O2 + Pyridoxamine 5'-phosphate → Hydrogen peroxide + Ammonium + Pyridoxal 5'-phosphate  (cytosol)
   Genes: WP_019241240.1

101. Pyridoxal 5-phosphate phosphatase, EC 3.1.3.74
   H2O + Pyridoxal 5'-phosphate → Phosphate + Pyridoxal  (cytosol)
   Genes: WP_019240466.1 or WP_019242472.1 or WP_019243561.1 or WP_019243793.1

102. Pyridoxal kinase, EC 2.7.1.35
   ATP + Pyridoxal → ADP + H+ + Pyridoxal 5'-phosphate  (cytosol)

Subsystem: Cofactor and Prosthetic Group Biosynthesis